585529.3 (emmamglass/ProbioticsAndWomensHealth): beta-Alanine metabolism
Organism: Corynebacterium genitalium ATCC 33030
3 reactions and 8 genes.
The model file names no subsystems; reactions are grouped by the subsystem or pathway that their identifiers have in BiGG, VMH, KEGG or MetaCyc, so a group may be only a fragment of its pathway.
The model names genes by KEGG entries, such as cmq:B840_03585. These are probably homologs, not this organism's own genes.

1. 3-Aminopropanoate:2-oxoglutarate aminotransferase, EC 2.6.1.19, 2.6.1.55
   2-Oxoglutarate + beta-Alanine <-> 3-Oxopropanoate + L-Glutamate  (cytosol)
   Genes: cmq:B840_03585 or ccj:UL81_02730

2. 3-Hydroxypropionyl-CoA hydro-lyase, EC 4.2.1.116, 4.2.1.17
   3-Hydroxypropanoyl-CoA <-> Acrylyl-CoA + H2O  (cytosol)
   Genes: cuv:CUREI_03920 or bly:A2T55_14510 or ccj:UL81_10155 or dex:HWD60_13890

3. Pantoate:Beta-Alanine Ligase (Amp-Forming), EC 6.3.2.1
   Pantoate + ATP + beta-Alanine -> PAN + PPi + AMP + 2 H+  (cytosol)
   Genes: csan:E3227_05535 or csan:E3227_00850